One subsystem of BL7 (wtscott31/megasphaera-mjr8396c-gem), a genome-scale metabolic model of an organism or community that the file does not name: 38 reactions and 3 genes.

reaction | equation | compartment | EC | gene rule | PMID
Succinyl-CoA:acetyl-CoA C-acyltransferase | CoA + 3-Oxoadipyl-CoA => Acetyl-CoA + Succinyl-CoA | cytosol | 2.3.1.16, 2.3.1.9 | APHX01000022_1_45 or APHX01000022_1_46 | -
acetyl-CoA:propanoyl-CoA 2-C-acetyltransferase | Acetyl-CoA + Propionyl-CoA <=> CoA + 2-Methylacetoacetyl-CoA | cytosol | 2.3.1.16, 2.3.1.9 | APHX01000022_1_45 or APHX01000022_1_46 | -
butanoyl-CoA:acetyl-CoA C-butanoyltransferase | Acetyl-CoA + Butyryl-CoA <=> CoA + 3-Oxohexanoyl-CoA | cytosol | 2.3.1.16, 2.3.1.9 | APHX01000022_1_45 or APHX01000022_1_46 | -
(S)-Hydroxyhexanoyl-CoA:NAD+ oxidoreductase | NAD + (S)-Hydroxyhexanoyl-CoA <=> H+ + NADH + 3-Oxohexanoyl-CoA | cytosol | 1.1.1.35 | APHX01000071_1_32 | -
Octanoyl-CoA:acetyl-CoA C-acyltransferase | Acetyl-CoA + Octanoyl-CoA <=> CoA + 3-Oxodecanoyl-CoA | cytosol | 2.3.1.16, 2.3.1.9 | APHX01000022_1_45 or APHX01000022_1_46 | -
(S)-Hydroxydecanoyl-CoA:NAD+ oxidoreductase | NAD + (S)-Hydroxydecanoyl-CoA <=> H+ + NADH + 3-Oxodecanoyl-CoA | cytosol | 1.1.1.35 | APHX01000071_1_32 | -
myristoyl-CoA:acetylCoA C-myristoyltransferase | Acetyl-CoA + Myristoyl-CoA <=> CoA + 3-Oxopalmitoyl-CoA | cytosol | 2.3.1.16, 2.3.1.9 | APHX01000022_1_45 or APHX01000022_1_46 | -
(S)-3-Hydroxyhexadecanoyl-CoA:NAD+ oxidoreductase | NAD + (S)-3-Hydroxyhexadecanoyl-CoA <=> H+ + NADH + 3-Oxopalmitoyl-CoA | cytosol | 1.1.1.35 | APHX01000071_1_32 | -
Decanoyl-CoA:acetyl-CoA C-acyltransferase | Acetyl-CoA + Decanoyl-CoA <=> CoA + 3-Oxododecanoyl-CoA | cytosol | 2.3.1.16, 2.3.1.9 | APHX01000022_1_45 or APHX01000022_1_46 | -
(S)-3-Hydroxydodecanoyl-CoA:NAD+ oxidoreductase | NAD + (S)-3-Hydroxydodecanoyl-CoA <=> H+ + NADH + 3-Oxododecanoyl-CoA | cytosol | 1.1.1.35 | APHX01000071_1_32 | -
Hexanoyl-CoA:acetyl-CoA C-acyltransferase | Acetyl-CoA + Hexanoyl-CoA <=> CoA + 3-Oxooctanoyl-CoA | cytosol | 2.3.1.16, 2.3.1.9 | APHX01000022_1_45 or APHX01000022_1_46 | -
(S)-Hydroxyoctanoyl-CoA:NAD+ oxidoreductase | NAD + (S)-Hydroxyoctanoyl-CoA <=> H+ + NADH + 3-Oxooctanoyl-CoA | cytosol | 1.1.1.35 | APHX01000071_1_32 | -
rxn03796 | CoA + Benzoyl acetyl-CoA <=> H+ + Acetyl-CoA + Benzoyl-CoA | cytosol | 2.3.1.16, 2.3.1.9 | APHX01000022_1_45 or APHX01000022_1_46 | -
Acyl-CoA:acetyl-CoA C-acyltransferase | Acetyl-CoA + Acyl-CoA <=> CoA + 3-Oxoacyl-CoA | cytosol | 2.3.1.16, 2.3.1.9 | APHX01000022_1_45 or APHX01000022_1_46 | -
(3S)-3-Hydroxyacyl-CoA:NAD+ oxidoreductase | NAD + (S)-3-Hydroxyacyl-CoA <=> H+ + NADH + 3-Oxoacyl-CoA | cytosol | 1.1.1.35 | APHX01000071_1_32 | -
Lauroyl-CoA:acetyl-CoA C-acyltransferase | Acetyl-CoA + Lauroyl-CoA <=> CoA + 3-Oxotetradecanoyl-CoA | cytosol | 2.3.1.16, 2.3.1.9 | APHX01000022_1_45 or APHX01000022_1_46 | -
(S)-3-Hydroxytetradecanoyl-CoA:NAD+ oxidoreductase | H+ + NADH + 3-Oxotetradecanoyl-CoA => NAD + (S)-3-Hydroxytetradecanoyl-CoA | cytosol | 1.1.1.35 | APHX01000071_1_32 | -
rxn07681 | Acetyl-CoA + OPC6-CoA <=> CoA + 3-Oxo-OPC8-CoA | cytosol | 2.3.1.16, 2.3.1.9 | APHX01000022_1_45 or APHX01000022_1_46 | -
rxn07680 | NAD + 3-Hydroxy-OPC8-CoA <=> H+ + NADH + 3-Oxo-OPC8-CoA | cytosol | 1.1.1.35 | APHX01000071_1_32 | -
rxn07685 | Acetyl-CoA + OPC4-CoA <=> CoA + 3-Oxo-OPC6-CoA | cytosol | 2.3.1.16, 2.3.1.9 | APHX01000022_1_45 or APHX01000022_1_46 | -
rxn07684 | NAD + 3-Hydroxy-OPC6-CoA <=> H+ + NADH + 3-Oxo-OPC6-CoA | cytosol | 1.1.1.35 | APHX01000071_1_32 | -
rxn07689 | Acetyl-CoA + (+)-7-Isojasmonic acid CoA <=> CoA + 3-Oxo-OPC4-CoA | cytosol | 2.3.1.16, 2.3.1.9 | APHX01000022_1_45 or APHX01000022_1_46 | -
rxn07688 | NAD + 3-Hydroxy-OPC4-CoA <=> H+ + NADH + 3-Oxo-OPC4-CoA | cytosol | 1.1.1.35 | APHX01000071_1_32 | -
rxn07727 | Acetyl-CoA + (4Z,7Z,10Z,13Z,16Z,19Z)-Docosahexaenoyl-CoA <=> CoA + (6Z,9Z,12Z,15Z,18Z,21Z)-3-Oxotetracosahexa-6,9,12,15,18,21-enoyl-CoA | cytosol | 2.3.1.16, 2.3.1.9 | APHX01000022_1_45 or APHX01000022_1_46 | -
rxn07743 | Acetyl-CoA + (4Z,7Z,10Z,13Z,16Z)-Docosapentaenoyl-CoA <=> CoA + (6Z,9Z,12Z,15Z,18Z)-3-Oxotetracosapenta-6,9,12,15,18-enoyl-CoA | cytosol | 2.3.1.16, 2.3.1.9 | APHX01000022_1_45 or APHX01000022_1_46 | -
7-methyl-3-oxo-6-octenoyl-CoA:acetyl-CoA C-acyltransferase | CoA + 7-Methyl-3-oxo-6-octenoyl-CoA <=> Acetyl-CoA + 5-Methylhex-4-enoyl-CoA | cytosol | 2.3.1.16, 2.3.1.9 | APHX01000022_1_45 or APHX01000022_1_46 | -
3-methylcrotonyl-CoA:acetyl-CoA C-acyltransferase | CoA + 5-Methyl-3-oxo-4-hexenoyl-CoA <=> H+ + Acetyl-CoA + Dimethylacryloyl-CoA | cytosol | 2.3.1.16, 2.3.1.9 | APHX01000022_1_45 or APHX01000022_1_46 | -
(S)-3-Hydroxybutanoyl-CoA:NAD+ oxidoreductase | NAD + (S)-3-Hydroxybutyryl-CoA <=> H+ + NADH + Acetoacetyl-CoA | cytosol | 1.1.1.35 | APHX01000071_1_32 | -
3alpha,7alpha,24-trihydroxy-5beta-cholestanoyl-CoA:NAD+ oxidoreductase | NAD + 3alpha,7alpha,24-Trihydroxy-5beta-cholestanoyl-CoA <=> H+ + NADH + 3alpha,7alpha-Dihydroxy-5beta-24-oxocholestanoyl-CoA | cytosol | 1.1.1.35 | APHX01000071_1_32 | -
acetyl-CoA C-acyltransferase, putative / 3-ketoacyl-CoA thiolase, putative | CoA + 3alpha,7alpha-Dihydroxy-5beta-24-oxocholestanoyl-CoA => Propionyl-CoA + Chenodeoxyglycocholoyl-CoA | cytosol | 2.3.1.16, 2.3.1.9 | APHX01000022_1_45 or APHX01000022_1_46 | -
3alpha,7alpha,12alpha,24-tetrahydroxy-5beta-cholestanoyl-CoA:NAD+ oxidoreductase | NAD + 3alpha,7alpha,12alpha,24-Tetrahydroxy-5beta-cholestanoyl-CoA <=> H+ + NADH + 3alpha,7alpha,12alpha-Trihydroxy-5beta-24-oxocholestanoyl-CoA | cytosol | 1.1.1.35 | APHX01000071_1_32 | -
3alpha,7alpha,12alpha,24-tetrahydroxy-5beta-cholestanoyl-CoA:NAD+ oxidoreductase | NAD + (24R,25R)-3alpha,7alpha,12alpha,24-Tetrahydroxy-5beta-cholestan-26- oyl-CoA <=> H+ + NADH + 3alpha,7alpha,12alpha-Trihydroxy-5beta-24-oxocholestanoyl-CoA | cytosol | 1.1.1.35 | APHX01000071_1_32 | -
(3S)-3-Hydroxyacyl-CoA:NAD+ oxidoreductase | NAD + (Hydroxymethylphenyl)succinyl-CoA <=> H+ + NADH + Benzoylsuccinyl-CoA | cytosol | 1.1.1.35 | APHX01000071_1_32 | -
(S)-3-hydroxyacyl-CoA:NAD+ oxidoreductase | H+ + NADH + 3-Oxoadipyl-CoA => NAD + (3S)-3-Hydroxyadipyl-CoA | cytosol | 1.1.1.35 | APHX01000071_1_32 | -
3-hydroxy-5-methylhex-4-enoyl-CoA:NAD+ oxidoreductase | NAD + 3-Hydroxy-5-methylhex-4-enoyl-CoA <=> H+ + NADH + 5-Methyl-3-oxo-4-hexenoyl-CoA | cytosol | 1.1.1.35 | APHX01000071_1_32 | -
3-hydroxyacyl-CoA dehydrogenase (3-oxooctadecanoyl-CoA) | NAD + (S)-3-Hydroxyoctadecanoyl-CoA => H+ + NADH + 3-Oxostearoyl-CoA | cytosol | 1.1.1.35 | APHX01000071_1_32 | -
3-ketoacyl-CoA thiolase | CoA + 3-Oxostearoyl-CoA => H+ + Acetyl-CoA + Palmitoyl-CoA | cytosol | 2.3.1.16, 2.3.1.9 | APHX01000022_1_45 or APHX01000022_1_46 | -
3-Hydroxy-2-methylpropanoate:NAD+ oxidoreductase | NAD + (2R)-3-hydroxy-2-methylpropanoate <=> H+ + NADH + (2S)-2-methyl-3-oxopropanoate | cytosol | 1.1.1.35 | APHX01000071_1_32 | -

Genes: APHX01000022_1_45, APHX01000022_1_46, APHX01000071_1_32

Subsystem: androstenedione degradation II (anaerobic)